One subsystem of AGORA2 Streptococcus mutans 8ID3, a genome-scale metabolic model of Streptococcus mutans 8ID3, version 2.01: 21 reactions and 22 genes.

- 5-Deoxyadenosine + Water => 5-deoxyribose + Adenine in the cytosol. 5-deoxyadenosine nuclosidase, no gene assigned.
- N-acetyl-L-glutamate(2-) + ATP => N-acetyl-L-gamma-glutamyl phosphate(3-) + ADP in the cytosol. acetylglutamate kinase (EC 2.7.2.8), encoded by 857153.3.98_19_1.peg. MetaNetX MNXR382.
- N(2)-acetyl-L-ornithine + 2-Oxoglutarate <=> 2-acetamido-5-oxopentanoate + L-glutamate in the cytosol. acetylornithine transaminase (EC 2.6.1.11), encoded by 857153.3.97_7.peg. MetaNetX MNXR30610.
- ATP + L-glutamate => ADP + L-Glutamate 5-phosphate in the cytosol. glutamate 5-kinase (EC 2.7.2.11), encoded by 857153.3.1625.peg. MetaNetX MNXR32778.
- S-Adenosyl-L-methionine + proton => S-Adenosylmethioninamine + Carbon dioxide in the cytosol. Adenosylmethionine Decarboxylase (EC 4.1.1.50), no gene assigned. Rhea 15984; KEGG R00178; MetaNetX MNXR95455.
- agmatinium(2+) + Water => N-Carbamoylputrescine + Ammonium in the cytosol. Agmantine deiminase (EC 3.5.3.12), encoded by SMU10_RS07315 or WP_002262731.1. MetaNetX MNXR81576.
- 4-Guanidinobutanamide + Water => 4-Guanidinobutanoate + Ammonium in the cytosol. amidase (EC 3.5.1.4), encoded by SMU10_RS04735. MetaNetX MNXR81677.
- 4-Aminobutanoate + L-arginine <=> 4-Guanidinobutanoate + Ornithine in the cytosol. L-Arginine:glycine amidinotransferase, encoded by SMU10_RS02385.
- Water + 2-Phenylacetamide => Ammonium + phenylacetate in the cytosol. amidase (EC 3.5.1.4), encoded by SMU10_RS04735. MetaNetX MNXR81678.
- Acetamide + Water => Acetate + Ammonium in the cytosol. amidase (EC 3.5.1.4), encoded by SMU10_RS04735. MetaNetX MNXR81680.
- Acrylamide + Water => acrylate + Ammonium in the cytosol. amidase (EC 3.5.1.4), encoded by SMU10_RS04735. MetaNetX MNXR81681.
- ATP + Carbon dioxide + Ammonium <=> ADP + Carbamoyl phosphate + 2 proton in the cytosol. Carbamate kinase (EC 2.7.2.2), encoded by SMU10_RS07320 or arcC. MetaNetX MNXR81878.
- N(2)-acetyl-L-ornithine + Carbamoyl phosphate => N-Acetyl-L-citrulline + hydrogenphosphate in the cytosol. N-acetylornithine carbamoyltransferase (EC 2.1.3.9), encoded by SMU10_RS04170 or WP_002263527.1. MetaNetX MNXR8742.
- 2-Oxoglutarate + erythro-4-hydroxy-L-glutamate(1-) => 4-hydroxy-2-oxoglutarate(2-) + L-glutamate in the cytosol. L-Erythro-4-Hydroxyglutamate:2-Oxoglutarate Aminotransferase (EC 2.6.1.1), encoded by SMU10_RS08870 or SMU10_RS01545 or SMU10_RS03470 or WP_002263716.1. MetaNetX MNXR33771.
- gamma-glutamyl-gamma-butyraldehyde + Water + Nicotinamide adenine dinucleotide phosphate <=> gamma-glutamyl-gamma aminobutyric acid + 2 proton + Nicotinamide adenine dinucleotide phosphate - reduced in the cytosol. gamma-glutamyl-gamma aminobutyric acid dehydrogenase (EC 1.2.1.-), encoded by I6L88_RS04405 or SMU10_RS07545. MetaNetX MNXR2598.
- gamma-glutamyl-gamma-butyraldehyde + Water + Nicotinamide adenine dinucleotide <=> gamma-glutamyl-gamma aminobutyric acid + 2 proton + Nicotinamide adenine dinucleotide - reduced in the cytosol. Gamma-glutamyl-gamma aminobutyric acid dehydrogenase, NAD (EC 1.2.1.-), encoded by I6L88_RS04405 or SMU10_RS07545. MetaNetX MNXR85589.
- 5-Methylthioadenosine + Water => 5-Methylthio-D-ribose + Adenine in the cytosol. methylthioadenosine nucleosidase (EC 3.2.2.16), encoded by SMU10_RS01870 and SMU10_RS01870. MetaNetX MNXR3638.
- Nicotinamide adenine dinucleotide phosphate + L-proline <=> 1-Pyrroline-5-carboxylate + 2 proton + Nicotinamide adenine dinucleotide phosphate - reduced in the cytosol. L-ProlineNADP+ 5-oxidoreductase (EC 1.5.1.2), encoded by SMU10_RS09165 or WP_002263447.1. MetaNetX MNXR7299.
- Nicotinamide adenine dinucleotide + L-proline => 1-Pyrroline-5-carboxylate + 2 proton + Nicotinamide adenine dinucleotide - reduced in the cytosol. L-ProlineNAD+ 5-Oxidoreductase (EC 1.5.1.2, 1.5.99.8), encoded by SMU10_RS09165 or WP_002263447.1. Rhea 14108; KEGG R01248; MetaNetX MNXR102303.
- Putrescine + Spermidine <=> trimethylenediaminium + Homospermidine in the cytosol. Spermidine:putrescine 4-aminobutyltransferase, encoded by SMU10_RS00845 or WP_002262596.1.
- 2 Putrescine <=> Homospermidine + Ammonium in the cytosol. Putrescine:putrescine 4-aminobutyltransferase (ammonia-forming), encoded by SMU10_RS00845 or WP_002262596.1.

Genes: 857153.3.98_19_1.peg, SMU10_RS04170, WP_002263527.1, 857153.3.97_7.peg, SMU10_RS07315, WP_002262731.1, SMU10_RS04735, SMU10_RS02385, SMU10_RS07320, arcC, SMU10_RS08870, SMU10_RS01545, SMU10_RS03470, WP_002263716.1, I6L88_RS04405, SMU10_RS07545, 857153.3.1625.peg, SMU10_RS01870, SMU10_RS09165, WP_002263447.1, SMU10_RS00845, WP_002262596.1

Subsystem: Arginine and proline metabolism